Lactobacillus paracasei subsp. tolerans Lpl14 (Tjmoutinho/Lactobacillus): Pyruvate metabolism
Organism: Lacticaseibacillus paracasei subsp. tolerans Lpl14
11 reactions and 20 genes.
The model file names no subsystems; reactions are grouped by the subsystem or pathway that their identifiers have in BiGG, VMH, KEGG or MetaCyc, so a group may be only a fragment of its pathway.

1. (R)-Lactate:ferricytochrome-c 2-oxidoreductase, EC 1.1.2.4
   2 Cytochrome c3+ + D-Lactate <=> Pyruvate + 2 H+ + 2 Cytochrome c2+  (cytosol)
   Genes: 1256229_._3_._peg_._176 or 1256229_._3_._peg_._818

2. Pyruvate:oxygen 2-oxidoreductase (phosphorylating), EC 1.2.3.3
   O2 + Phosphate + Pyruvate + H+ => CO2 + H2O2 + Acetylphosphate  (cytosol)
   Genes: 1256229_._3_._peg_._832 or 1256229_._3_._peg_._952

3. (R)-Lactate:NAD+ oxidoreductase, EC 1.1.1.28
   NAD + D-Lactate <=> NADH + Pyruvate + H+  (cytosol)
   Genes: (1256229_._3_._peg_._176 or 1256229_._3_._peg_._818) or (1256229_._3_._peg_._176 or 1256229_._3_._peg_._818)

4. (S)-Lactate:ferricytochrome-c 2-oxidoreductase, EC 1.1.2.3
   2 Cytochrome c3+ + L-Lactate <=> Pyruvate + 2 H+ + 2 Cytochrome c2+  (cytosol)
   Genes: 1256229_._3_._peg_._1605 or 1256229_._3_._peg_._2678 or 1256229_._3_._peg_._271 or 1256229_._3_._peg_._327

5. ATP:pyruvate,phosphate phosphotransferase, EC 2.7.9.1
   ATP + Phosphate + Pyruvate <=> PPi + AMP + Phosphoenolpyruvate + 2 H+  (cytosol)
   Genes: 1256229_._3_._peg_._2151

6. Acetyl-CoA:formate C-acetyltransferase, EC 2.3.1.54
   Acetyl-CoA + Formate <=> CoA + Pyruvate  (cytosol)
   Genes: 1256229_._3_._peg_._2206 or 1256229_._3_._peg_._2204

7. oxaloacetate carboxy-lyase (pyruvate-forming), EC 1.1.1.38, 1.1.1.40, 4.1.1.112
   Oxaloacetate + H+ => CO2 + Pyruvate  (cytosol)
   Genes: 1256229_._3_._peg_._2668 or 1256229_._3_._peg_._2675 or (1256229_._3_._peg_._1110 or 1256229_._3_._peg_._1111)

8. (S)-lactaldehyde:NAD+ oxidoreductase, EC 1.2.1.-, 1.2.1.21, 1.2.1.22
   H2O + NAD + L-Lactaldehyde <=> NADH + 2 H+ + L-Lactate  (cytosol)
   Genes: 1256229_._3_._peg_._2291

9. (S)-lactate acetaldehyde-lyase (formate-forming), EC 4.1.2.36
   L-Lactate <=> Formate + Acetaldehyde  (cytosol)
   Genes: 1256229_._3_._peg_._1028 or 1256229_._3_._peg_._1818

10. (S)-malate:NAD+ oxidoreductase (decarboxylating), EC 1.1.1.38, 1.1.1.39
   NAD + L-Malate => NADH + CO2 + Pyruvate  (cytosol)
   Genes: 1256229_._3_._peg_._369

11. (S)-Malate:NADP+ oxidoreductase(oxaloacetate-decarboxylating), EC 1.1.1.40
   NADP + L-Malate => NADPH + CO2 + Pyruvate  (cytosol)
   Genes: 1256229_._3_._peg_._100